Glycine, serine and threonine metabolism in Saccharomyces cerevisiae S288C
Subsystem of Model Exported from COBRA Toolbox (hongzhonglu/yeast_GEM_multi_omics_analysis), a genome-scale metabolic model of Saccharomyces cerevisiae S288C. It holds 27 reactions and 22 genes.

1. aspartate kinase (r_0215)
   ATP + L-aspartate → 4-phospho-L-aspartate + ADP  (cytoplasm)
   Genes: HOM3 [YER052C]

2. aspartate-semialdehyde dehydrogenase (r_0219)
   4-phospho-L-aspartate + H+ + NADPH → L-aspartate 4-semialdehyde + NADP(+) + phosphate  (cytoplasm)
   Genes: HOM2 [YDR158W]

3. homoserine dehydrogenase (NADH) (r_0546)
   H+ + L-aspartate 4-semialdehyde + NADH → L-homoserine + NAD  (cytoplasm)
   Genes: HOM6 [YJR139C]

4. homoserine kinase (r_0548)
   ATP + L-homoserine → ADP + H+ + O-phospho-L-homoserine  (cytoplasm)
   Genes: THR1 [YHR025W]

5. threonine synthase (r_1041)
   H2O + O-phospho-L-homoserine → L-threonine + phosphate  (cytoplasm)
   Genes: THR4 [YCR053W]

6. L-threonine deaminase (r_0692)
   L-threonine → 2-oxobutanoate + ammonium  (cytoplasm)
   Genes: CHA1 [YCL064C]

7. threonine aldolase (r_1040)
   L-threonine → acetaldehyde + L-glycine  (cytoplasm)
   Genes: GLY1 [YEL046C]

8. glycine hydroxymethyltransferase (r_0502)
   L-serine + THF ⇌ 5,10-methylenetetrahydrofolate + H2O + L-glycine  (cytoplasm)
   Genes: SHM2 [YLR058C]
   Note: alternative MetaNetX ID MNXR124474 (PR #220)

9. homoserine dehydrogenase (NADP) (r_0547)
   H+ + L-aspartate 4-semialdehyde + NADPH → L-homoserine + NADP(+)  (cytoplasm)
   Genes: HOM6 [YJR139C]

10. L-allo-threonine dehydrogenase (r_0676)
   L-allothreonine + NADP(+) ⇌ H+ + L-2-amino-3-oxobutanoate + NADPH  (cytoplasm)
   Genes: ORA1 [YMR226C]

11. glycine C-acetyltransferase (r_0500)
   CoA + L-2-amino-3-oxobutanoate → acetyl-CoA + L-glycine  (cytoplasm)

12. L-2-amino-3-oxobutanoate decarboxylation (spontaneous) (r_1872)
   H+ + L-2-amino-3-oxobutanoate → aminoacetone + CO2  (cytoplasm)

13. Aminoacetone:oxygen oxidoreductase(deaminating)(flavin-containing) (r_0200)
   aminoacetone + H2O + oxygen → ammonium + hydrogen peroxide + methylglyoxal  (cytoplasm)

14. L-serine dehydrogenase (r_0690)
   L-serine + NADP(+) → H+ + L-alpha-formylglycine + NADPH  (cytoplasm)
   Genes: ORA1 [YMR226C]

15. glycine hydroxymethyltransferase (r_0503)
   L-serine + THF ⇌ 5,10-methylenetetrahydrofolate + H2O + L-glycine  (cytoplasm)
   Genes: SHM1 [YBR263W]
   Note: alternative MetaNetX ID MNXR124474 (PR #220)

16. glycine cleavage system (r_0501)
   L-glycine + NAD + THF → 5,10-methylenetetrahydrofolate + ammonium + CO2 + NADH  (cytoplasm)
   Genes: GCV3 [YAL044C] and GCV1 [YDR019C] and LPD1 [YFL018C] and GCV2 [YMR189W]

17. glycine-cleavage complex (lipoamide) (r_0505)
   dihydrolipoamide + NAD → H+ + lipoamide + NADH  (cytoplasm)
   Genes: (GCV3 [YAL044C] and GCV1 [YDR019C] and LPD1 [YFL018C] and GCV2 [YMR189W]) or (KGD2 [YDR148C] and LPD1 [YFL018C] and KGD1 [YIL125W])

18. L-allo-threonine aldolase (r_0675)
   L-allothreonine → acetaldehyde + L-glycine  (cytoplasm)
   Genes: GLY1 [YEL046C]

19. L-threonine deaminase (r_0693)
   L-threonine → 2-oxobutanoate + ammonium  (cytoplasm)
   Genes: ILV1 [YER086W]

20. phosphoglycerate dehydrogenase (r_0891)
   3-phosphonato-D-glycerate(3-) + NAD → 3-phospho-hydroxypyruvate + H+ + NADH  (cytoplasm)
   Genes: SER3 [YER081W] or SER33 [YIL074C]

21. phosphoserine transaminase (r_0918)
   3-phospho-hydroxypyruvate + L-glutamate → 2-oxoglutarate + 3-phospho-serine  (cytoplasm)
   Genes: SER1 [YOR184W]

22. phosphoglycerate dehydrogenase (r_4570)
   NAD + 2-hydroxyglutarate ⇌ 2-oxoglutarate + H+ + NADH  (cytoplasm)
   Genes: SER33 [YIL074C] or SER3 [YER081W]
   Note: metabolites observed in metabolomics data (PR #156)

23. phosphoserine phosphatase (L-serine) (r_0917)
   3-phospho-serine + H2O → L-serine + phosphate  (cytoplasm)
   Genes: SER2 [YGR208W]

24. cystathionine beta-synthase (r_0309)
   L-homocysteine + L-serine → H2O + L-cystathionine  (cytoplasm)
   Genes: CYS4 [YGR155W]

25. L-serine deaminase (r_0689)
   L-serine → ammonium + pyruvate  (cytoplasm)
   Genes: CHA1 [YCL064C]

26. acid phosphatase / phosphotransferase (r_4344)
   H2O + O-phospho-L-threonine → L-threonine + phosphate  (cytoplasm)

27. D-O-Phosphoserine phosphohydrolase (r_4407)
   H2O + O-phosphonatooxy-D-serine(2-) ⇌ phosphate + D-Serine  (cytoplasm)